A KEGG organism pathway
Organism: Rhodopseudomonas palustris DX-1 (Prokaryotes > Bacteria > Alphaproteobacteria > Rhodopseudomonas)
The steps and any description are KEGG's general ones. This genome's genes are matched to them by orthology.
Only part of this genome's gene assignments is listed here.

Reaction sequence 1:
(1) CO2 + D-Ribulose 1,5-bisphosphate => 3-Phospho-D-glycerate. D-Ribulose 1,5-bisphosphate + CO2 + H2O <=> 2 3-Phospho-D-glycerate (R00024, EC 4.1.1.39). Catalysed by ribulose-bisphosphate carboxylase large chain: Rpdx1_0372, Rpdx1_3960, Rpdx1_4819; ribulose-bisphosphate carboxylase small chain: Rpdx1_3959.
(2) 3-Phospho-D-glycerate <=> 3-Phospho-D-glyceroyl phosphate. ATP + 3-Phospho-D-glycerate <=> ADP + 3-Phospho-D-glyceroyl phosphate (R01512, EC 2.7.2.3). Catalysed by phosphoglycerate kinase: Rpdx1_1106.
(3) 3-Phospho-D-glyceroyl phosphate <=> D-Glyceraldehyde 3-phosphate. D-Glyceraldehyde 3-phosphate + Orthophosphate + NAD+ <=> 3-Phospho-D-glyceroyl phosphate + NADH + H+ (R01061, EC 1.2.1.12). Catalysed by glyceraldehyde 3-phosphate dehydrogenase (phosphorylating): Rpdx1_1107.
(4) D-Glyceraldehyde 3-phosphate <=> Glycerone phosphate (R01015, EC 5.3.1.1). Catalysed by triosephosphate isomerase (TIM): Rpdx1_2616.
(5) D-Glyceraldehyde 3-phosphate + Glycerone phosphate <=> D-Fructose 1,6-bisphosphate. D-Fructose 1,6-bisphosphate <=> Glycerone phosphate + D-Glyceraldehyde 3-phosphate (R01068, EC 4.1.2.13). Catalysed by fructose-bisphosphate aldolase, class I: Rpdx1_1105; fructose-bisphosphate aldolase, class II: Rpdx1_4820.
(6) D-Fructose 1,6-bisphosphate => D-Fructose 6-phosphate. D-Fructose 1,6-bisphosphate + H2O <=> D-Fructose 6-phosphate + Orthophosphate (R00762, EC 3.1.3.11). Catalysed by fructose-1,6-bisphosphatase I: Rpdx1_4823; fructose-1,6-bisphosphatase II / sedoheptulose-1,7-bisphosphatase: Rpdx1_3011.
(7) D-Fructose 6-phosphate + D-Glyceraldehyde 3-phosphate <=> D-Erythrose 4-phosphate + D-Xylulose 5-phosphate (R01067, EC 2.2.1.1). Catalysed by transketolase: Rpdx1_1108, Rpdx1_4821.
(8) D-Erythrose 4-phosphate + Glycerone phosphate => Sedoheptulose 1,7-bisphosphate. Sedoheptulose 1,7-bisphosphate <=> Glycerone phosphate + D-Erythrose 4-phosphate (R01829, EC 4.1.2.13). Catalysed by fructose-bisphosphate aldolase, class I: Rpdx1_1105; fructose-bisphosphate aldolase, class II: Rpdx1_4820.
(9) From the product of step 7: D-Erythrose 4-phosphate + D-Fructose 6-phosphate <=> Sedoheptulose 7-phosphate + D-Glyceraldehyde 3-phosphate. Sedoheptulose 7-phosphate + D-Glyceraldehyde 3-phosphate <=> D-Erythrose 4-phosphate + D-Fructose 6-phosphate (R08575, EC 2.2.1.2). Catalysed by transaldolase / glucose-6-phosphate isomerase: Rpdx1_1717.
(10) From the product of step 8: Sedoheptulose 1,7-bisphosphate => Sedoheptulose 7-phosphate. Sedoheptulose 1,7-bisphosphate + H2O <=> Sedoheptulose 7-phosphate + Orthophosphate (R01845, EC 3.1.3.11, 3.1.3.37). Catalysed by fructose-1,6-bisphosphatase II / sedoheptulose-1,7-bisphosphatase: Rpdx1_3011.
(11) Sedoheptulose 7-phosphate + D-Glyceraldehyde 3-phosphate <=> D-Ribose 5-phosphate + D-Xylulose 5-phosphate (R01641, EC 2.2.1.1). Catalysed by transketolase: Rpdx1_1108, Rpdx1_4821.
(12) D-Ribose 5-phosphate <=> D-Ribulose 5-phosphate (R01056, EC 5.3.1.6). Catalysed by ribose 5-phosphate isomerase A: Rpdx1_3525.
(13) From the product of step 11: D-Xylulose 5-phosphate <=> D-Ribulose 5-phosphate. D-Ribulose 5-phosphate <=> D-Xylulose 5-phosphate (R01529, EC 5.1.3.1). Catalysed by ribulose-phosphate 3-epimerase: Rpdx1_1528.
(14) D-Ribulose 5-phosphate => D-Ribulose 1,5-bisphosphate. ATP + D-Ribulose 5-phosphate <=> ADP + D-Ribulose 1,5-bisphosphate (R01523, EC 2.7.1.19). Catalysed by phosphoribulokinase: Rpdx1_4822.

Reaction sequence 2:
(1) beta-D-Glucose 6-phosphate => D-Glucono-1,5-lactone 6-phosphate. beta-D-Glucose 6-phosphate + NADP+ <=> D-Glucono-1,5-lactone 6-phosphate + NADPH + H+ (R02736, EC 1.1.1.363, 1.1.1.49). Catalysed by glucose-6-phosphate 1-dehydrogenase: Rpdx1_1715. Alternatively: beta-D-Glucose 6-phosphate + NAD+ <=> D-Glucono-1,5-lactone 6-phosphate + NADH + H+ (R10907, EC 1.1.1.363). Catalysed by glucose-6-phosphate 1-dehydrogenase: Rpdx1_1715.
(2) D-Glucono-1,5-lactone 6-phosphate => 6-Phospho-D-gluconate. D-Glucono-1,5-lactone 6-phosphate + H2O <=> 6-Phospho-D-gluconate (R02035, EC 3.1.1.31). Catalysed by 6-phosphogluconolactonase: Rpdx1_1714.
(3) 6-Phospho-D-gluconate => D-Ribulose 5-phosphate. 6-Phospho-D-gluconate + NADP+ <=> D-Ribulose 5-phosphate + CO2 + NADPH + H+ (R01528, EC 1.1.1.44). Catalysed by 6-phosphogluconate dehydrogenase: Rpdx1_1716. Alternatively: 6-Phospho-D-gluconate + NAD+ <=> D-Ribulose 5-phosphate + CO2 + NADH + H+ (R10221, EC 1.1.1.343). Catalysed by 6-phosphogluconate dehydrogenase: Rpdx1_1716.
(4) D-Ribulose 5-phosphate <=> D-Xylulose 5-phosphate. Reaction R01529 (Rpdx1_1528), as in step 13 of reaction sequence 1.
(5) From the product of step 3: D-Ribulose 5-phosphate <=> D-Ribose 5-phosphate. Reaction R01056 (Rpdx1_3525), as in step 12 of reaction sequence 1.
(6) D-Ribose 5-phosphate + D-Xylulose 5-phosphate <=> Sedoheptulose 7-phosphate + D-Glyceraldehyde 3-phosphate. Reaction R01641 (Rpdx1_1108, Rpdx1_4821), as in step 11 of reaction sequence 1.
(7) Sedoheptulose 7-phosphate + D-Glyceraldehyde 3-phosphate <=> D-Erythrose 4-phosphate + D-Fructose 6-phosphate. Reaction R08575 (Rpdx1_1717), as in step 9 of reaction sequence 1.
(8) D-Erythrose 4-phosphate + D-Xylulose 5-phosphate <=> D-Fructose 6-phosphate + D-Glyceraldehyde 3-phosphate. Reaction R01067 (Rpdx1_1108, Rpdx1_4821), as in step 7 of reaction sequence 1.
(9) D-Fructose 6-phosphate <=> alpha-D-Glucose 6-phosphate. alpha-D-Glucose 6-phosphate <=> D-Fructose 6-phosphate (R13199, EC 5.3.1.9). Catalysed by transaldolase / glucose-6-phosphate isomerase: Rpdx1_1717.
(10) alpha-D-Glucose 6-phosphate <=> beta-D-Glucose 6-phosphate (R02739, EC 5.3.1.9). Catalysed by transaldolase / glucose-6-phosphate isomerase: Rpdx1_1717.

Reaction sequence 3:
(1) Glycerone phosphate <=> D-Glyceraldehyde 3-phosphate. Reaction R01015 (Rpdx1_2616), as in step 4 of reaction sequence 1.
(2) D-Glyceraldehyde 3-phosphate <=> 3-Phospho-D-glyceroyl phosphate. Reaction R01061 (Rpdx1_1107), as in step 3 of reaction sequence 1.
(3) 3-Phospho-D-glyceroyl phosphate <=> 3-Phospho-D-glycerate. Reaction R01512 (Rpdx1_1106), as in step 2 of reaction sequence 1.
(4) 3-Phospho-D-glycerate <=> 2-Phospho-D-glycerate. 2-Phospho-D-glycerate <=> 3-Phospho-D-glycerate (R01518, EC 5.4.2.12). Catalysed by 2,3-bisphosphoglycerate-independent phosphoglycerate mutase: Rpdx1_0287.
(5) 2-Phospho-D-glycerate <=> Phosphoenolpyruvate. 2-Phospho-D-glycerate <=> Phosphoenolpyruvate + H2O (R00658, EC 4.2.1.11). Catalysed by enolase 1/2/3: Rpdx1_2629.
(6) Phosphoenolpyruvate => Pyruvate. ATP + Pyruvate <=> ADP + Phosphoenolpyruvate (R00200, EC 2.7.1.40). Catalysed by pyruvate kinase: Rpdx1_3239, Rpdx1_4405.

Reaction sequence 4:
(1) 2-Oxoglutarate + Enzyme N6-(lipoyl)lysine => [Dihydrolipoyllysine-residue succinyltransferase] S-succinyldihydrolipoyllysine. 2-Oxoglutarate + Thiamin diphosphate <=> 3-Carboxy-1-hydroxypropyl-ThPP + CO2 (R00621, EC 1.2.4.2). Catalysed by 2-oxoglutarate dehydrogenase E1 component: Rpdx1_0449. Then: 3-Carboxy-1-hydroxypropyl-ThPP + Enzyme N6-(lipoyl)lysine <=> [Dihydrolipoyllysine-residue succinyltransferase] S-succinyldihydrolipoyllysine + Thiamin diphosphate (R03316, EC 1.2.4.2). Catalysed by 2-oxoglutarate dehydrogenase E1 component: Rpdx1_0449. Alternatively: 2-Oxoglutarate + Enzyme N6-(lipoyl)lysine <=> [Dihydrolipoyllysine-residue succinyltransferase] S-succinyldihydrolipoyllysine + CO2 (R01700, EC 1.2.4.2). Catalysed by 2-oxoglutarate dehydrogenase E1 component: Rpdx1_0449.
(2) [Dihydrolipoyllysine-residue succinyltransferase] S-succinyldihydrolipoyllysine => Succinyl-CoA + Enzyme N6-(dihydrolipoyl)lysine. Succinyl-CoA + Enzyme N6-(dihydrolipoyl)lysine <=> CoA + [Dihydrolipoyllysine-residue succinyltransferase] S-succinyldihydrolipoyllysine (R02570, EC 2.3.1.61). Catalysed by 2-oxoglutarate dehydrogenase E2 component (dihydrolipoamide succinyltransferase): Rpdx1_0450.
(3) Enzyme N6-(dihydrolipoyl)lysine => Enzyme N6-(lipoyl)lysine. Enzyme N6-(dihydrolipoyl)lysine + NAD+ <=> Enzyme N6-(lipoyl)lysine + NADH + H+ (R07618, EC 1.8.1.4). Catalysed by dihydrolipoyl dehydrogenase: Rpdx1_0453, Rpdx1_2640.
  Alternative to steps 1-2: 2-Oxoglutarate <=> Succinyl-CoA. 2 Reduced ferredoxin + Succinyl-CoA + CO2 + 2 H+ <=> 2 Oxidized ferredoxin + 2-Oxoglutarate + CoA (R01197, EC 1.2.7.11, 1.2.7.3). Catalysed by 2-oxoglutarate/2-oxoacid ferredoxin oxidoreductase subunit alpha: Rpdx1_4216; 2-oxoglutarate/2-oxoacid ferredoxin oxidoreductase subunit beta: Rpdx1_4215; 2-oxoglutarate ferredoxin oxidoreductase subunit gamma: Rpdx1_4214.
(4) Succinyl-CoA <=> Succinate. ATP + Succinate + CoA <=> ADP + Orthophosphate + Succinyl-CoA (R00405, EC 6.2.1.5). Catalysed by succinyl-CoA synthetase alpha subunit: Rpdx1_0448; succinyl-CoA synthetase beta subunit: Rpdx1_0447.
(5) Succinate <=> Fumarate. Quinone + Succinate <=> Hydroquinone + Fumarate (R02164, EC 1.3.5.1). Catalysed by succinate dehydrogenase flavoprotein subunit: Rpdx1_0419; succinate dehydrogenase iron-sulfur subunit: Rpdx1_0420.
(6) Fumarate <=> (S)-Malate. (S)-Malate <=> Fumarate + H2O (R01082, EC 4.2.1.2). Catalysed by fumarate hydratase, class I: Rpdx1_1476; fumarate hydratase, class II: Rpdx1_1857.
(7) (S)-Malate <=> Oxaloacetate. (S)-Malate + NAD+ <=> Oxaloacetate + NADH + H+ (R00342, EC 1.1.1.37). Catalysed by malate dehydrogenase: Rpdx1_0446.

Reaction sequence 5:
(1) Acetyl-CoA + Oxaloacetate <=> Citrate. Citrate + CoA <=> Acetyl-CoA + H2O + Oxaloacetate (R00351, EC 2.3.3.1). Catalysed by citrate synthase: Rpdx1_2597.
(2) Citrate => cis-Aconitate. Citrate <=> cis-Aconitate + H2O (R01325, EC 4.2.1.3). Catalysed by aconitate hydratase: Rpdx1_0436.
(3) cis-Aconitate => Isocitrate. Isocitrate <=> cis-Aconitate + H2O (R01900, EC 4.2.1.3). Catalysed by aconitate hydratase: Rpdx1_0436.
(4) Isocitrate => Glyoxylate. Isocitrate <=> Succinate + Glyoxylate (R00479, EC 4.1.3.1). Catalysed by isocitrate/methylisocitrate lyase: Rpdx1_4610.
(5) Acetyl-CoA + Glyoxylate <=> (S)-Malate. (S)-Malate + CoA <=> Acetyl-CoA + H2O + Glyoxylate (R00472, EC 2.3.3.9). Catalysed by malate synthase: Rpdx1_4436.
(6) (S)-Malate <=> Oxaloacetate. Reaction R00342 (Rpdx1_0446), as in step 7 of reaction sequence 4.

Reaction sequence 6:
(1) Glycine + Lipoylprotein <=> [Protein]-S8-aminomethyldihydrolipoyllysine + CO2 (R03425, EC 1.4.4.2). Catalysed by glycine cleavage system P protein (glycine dehydrogenase): Rpdx1_1499.
(2) [Protein]-S8-aminomethyldihydrolipoyllysine + Tetrahydrofolate <=> Dihydrolipoylprotein + 5,10-Methylenetetrahydrofolate + Ammonia (R04125, EC 2.1.2.10). Catalysed by glycine cleavage system T protein (aminomethyltransferase): Rpdx1_1501.
(3) Dihydrolipoylprotein => Lipoylprotein. Dihydrolipoylprotein + NAD+ <=> Lipoylprotein + NADH + H+ (R03815, EC 1.8.1.4). Catalysed by dihydrolipoyl dehydrogenase: Rpdx1_0453, Rpdx1_2640.
(4) From the substrate of step 2: Glycine + Tetrahydrofolate => Ammonia + 5,10-Methylenetetrahydrofolate. Glycine + Tetrahydrofolate + NAD+ <=> 5,10-Methylenetetrahydrofolate + Ammonia + CO2 + NADH + H+ (R01221, EC 1.4.1.27). Catalysed by glycine cleavage system P protein (glycine dehydrogenase): Rpdx1_1499; dihydrolipoyl dehydrogenase: Rpdx1_0453, Rpdx1_2640; glycine cleavage system T protein (aminomethyltransferase): Rpdx1_1501; glycine cleavage system H protein: Rpdx1_1500.

Reaction sequence 7:
(1) 3-Phospho-D-glycerate => 3-Phosphonooxypyruvate. 3-Phospho-D-glycerate + NAD+ <=> 3-Phosphonooxypyruvate + NADH + H+ (R01513, EC 1.1.1.95). Catalysed by D-3-phosphoglycerate dehydrogenase / 2-oxoglutarate reductase: Rpdx1_2466, Rpdx1_3787, Rpdx1_4524.
(2) 3-Phosphonooxypyruvate => O-Phospho-L-serine. O-Phospho-L-serine + 2-Oxoglutarate <=> 3-Phosphonooxypyruvate + L-Glutamate (R04173, EC 2.6.1.52). Catalysed by phosphoserine aminotransferase: Rpdx1_4525.
(3) O-Phospho-L-serine => L-Serine. O-Phospho-L-serine + H2O <=> L-Serine + Orthophosphate (R00582, EC 3.1.3.3). Catalysed by phosphoserine phosphatase: Rpdx1_3484.

Reaction sequence 8:
(1) Oxaloacetate + Acetyl-CoA <=> Citrate. Reaction R00351 (Rpdx1_2597), as in step 1 of reaction sequence 5.
(2) Citrate => Isocitrate. Reaction R01325 (Rpdx1_0436), as in step 2 of reaction sequence 5. Then: Reaction R01900 (Rpdx1_0436), as in step 3 of reaction sequence 5. Alternatively: Citrate <=> Isocitrate (R01324, EC 4.2.1.3). Catalysed by aconitate hydratase: Rpdx1_0436.
(3) Isocitrate => 2-Oxoglutarate. Isocitrate + NADP+ <=> Oxalosuccinate + NADPH + H+ (R01899, EC 1.1.1.42). Catalysed by isocitrate dehydrogenase: Rpdx1_1511. Then: Oxalosuccinate <=> 2-Oxoglutarate + CO2 (R00268, EC 1.1.1.42). Catalysed by isocitrate dehydrogenase: Rpdx1_1511. Alternatively: Isocitrate + NADP+ <=> 2-Oxoglutarate + CO2 + NADPH + H+ (R00267, EC 1.1.1.42). Catalysed by isocitrate dehydrogenase: Rpdx1_1511.

Reaction sequence 9:
(1) Propanoyl-CoA => (S)-Methylmalonyl-CoA. ATP + Propanoyl-CoA + HCO3- <=> ADP + Orthophosphate + (S)-Methylmalonyl-CoA (R01859, EC 6.4.1.3). Catalysed by propionyl-CoA carboxylase alpha subunit: Rpdx1_2252; propionyl-CoA carboxylase beta subunit: Rpdx1_2227.
(2) (S)-Methylmalonyl-CoA => (R)-Methylmalonyl-CoA. (R)-Methylmalonyl-CoA <=> (S)-Methylmalonyl-CoA (R02765, EC 5.1.99.1). Catalysed by methylmalonyl-CoA/ethylmalonyl-CoA epimerase: Rpdx1_2569.
(3) (R)-Methylmalonyl-CoA <=> Succinyl-CoA (R00833, EC 5.4.99.2). Catalysed by methylmalonyl-CoA mutase: Rpdx1_3688, Rpdx1_3690.

Reaction sequence 10:
(1) Pyruvate + Thiamin diphosphate => 2-(alpha-Hydroxyethyl)thiamine diphosphate. Pyruvate + Thiamin diphosphate <=> 2-(alpha-Hydroxyethyl)thiamine diphosphate + CO2 (R00014, EC 1.2.4.1). Catalysed by pyruvate dehydrogenase E1 component subunit alpha: Rpdx1_2636; pyruvate dehydrogenase E1 component subunit beta: Rpdx1_2637.
(2) 2-(alpha-Hydroxyethyl)thiamine diphosphate + Enzyme N6-(lipoyl)lysine <=> [Dihydrolipoyllysine-residue acetyltransferase] S-acetyldihydrolipoyllysine + Thiamin diphosphate (R03270, EC 1.2.4.1). Catalysed by pyruvate dehydrogenase E1 component subunit alpha: Rpdx1_2636; pyruvate dehydrogenase E1 component subunit beta: Rpdx1_2637.
(3) [Dihydrolipoyllysine-residue acetyltransferase] S-acetyldihydrolipoyllysine => Acetyl-CoA + Enzyme N6-(dihydrolipoyl)lysine. Acetyl-CoA + Enzyme N6-(dihydrolipoyl)lysine <=> CoA + [Dihydrolipoyllysine-residue acetyltransferase] S-acetyldihydrolipoyllysine (R02569, EC 2.3.1.12). Catalysed by pyruvate dehydrogenase E2 component (dihydrolipoyllysine-residue acetyltransferase): Rpdx1_2639.
  Alternative to steps 1-3: Pyruvate => Acetyl-CoA. Pyruvate + CoA + NAD+ <=> Acetyl-CoA + CO2 + NADH + H+ (R00209, EC 1.2.1.104). Catalysed by pyruvate dehydrogenase E1 component subunit alpha: Rpdx1_2636; pyruvate dehydrogenase E1 component subunit beta: Rpdx1_2637; dihydrolipoyl dehydrogenase: Rpdx1_0453, Rpdx1_2640; pyruvate dehydrogenase E2 component (dihydrolipoyllysine-residue acetyltransferase): Rpdx1_2639. Alternatively: 2 Reduced ferredoxin + Acetyl-CoA + CO2 + 2 H+ <=> 2 Oxidized ferredoxin + Pyruvate + CoA (R01196, EC 1.2.7.1, 1.2.7.11). Catalysed by 2-oxoglutarate/2-oxoacid ferredoxin oxidoreductase subunit alpha: Rpdx1_4216; 2-oxoglutarate/2-oxoacid ferredoxin oxidoreductase subunit beta: Rpdx1_4215; pyruvate-ferredoxin/flavodoxin oxidoreductase: Rpdx1_4896. Alternatively: Pyruvate + CoA + Oxidized flavodoxin <=> Acetyl-CoA + CO2 + Reduced flavodoxin (R10866, EC 1.2.8.1). Catalysed by pyruvate-ferredoxin/flavodoxin oxidoreductase: Rpdx1_4896.
(4) Enzyme N6-(dihydrolipoyl)lysine => Enzyme N6-(lipoyl)lysine. Reaction R07618 (Rpdx1_0453, Rpdx1_2640), as in step 3 of reaction sequence 4.

Reaction sequence 11:
(1) L-Serine => O-Acetyl-L-serine. L-Serine + Acetyl-CoA <=> O-Acetyl-L-serine + CoA (R00586, EC 2.3.1.30). Catalysed by serine O-acetyltransferase: Rpdx1_1947, Rpdx1_4086.
(2) O-Acetyl-L-serine + Hydrogen sulfide => L-Cysteine. O-Acetyl-L-serine + Hydrogen sulfide <=> L-Cysteine + Acetate (R00897, EC 2.5.1.47). Catalysed by cysteine synthase: Rpdx1_0638, Rpdx1_2903, Rpdx1_3176.

Reaction sequence 12:
(1) Acetyl-CoA <=> Acetyl phosphate. Acetyl-CoA + Orthophosphate <=> CoA + Acetyl phosphate (R00230, EC 2.3.1.8). Catalysed by phosphate acetyltransferase: Rpdx1_4749.
(2) Acetyl phosphate <=> Acetate. ATP + Acetate <=> ADP + Acetyl phosphate (R00315, EC 2.7.2.1). Catalysed by acetate kinase: Rpdx1_4748.

Reaction sequence 13:
(1) (S)-Malate <=> Pyruvate + CO2. (S)-Malate + NADP+ <=> Pyruvate + CO2 + NADPH + H+ (R00216, EC 1.1.1.40). Catalysed by malate dehydrogenase (oxaloacetate-decarboxylating)(NADP+): Rpdx1_2385.
(2) Pyruvate => Phosphoenolpyruvate. ATP + Pyruvate + Orthophosphate <=> AMP + Phosphoenolpyruvate + Diphosphate (R00206, EC 2.7.9.1). Catalysed by pyruvate, orthophosphate dikinase: Rpdx1_1216.

Reaction sequence 14 (genes listed for only part of it):
(1) D-Ribulose 1,5-bisphosphate => 2-Phosphoglycolate + 3-Phospho-D-glycerate. D-Ribulose 1,5-bisphosphate + Oxygen <=> 3-Phospho-D-glycerate + 2-Phosphoglycolate (R03140, EC 4.1.1.39). Catalysed by ribulose-bisphosphate carboxylase large chain: Rpdx1_0372, Rpdx1_3960, Rpdx1_4819; ribulose-bisphosphate carboxylase small chain: Rpdx1_3959.
(2) 2-Phosphoglycolate => Glycolate. Reaction R01334.
(3) Glycolate + Oxygen => Glyoxylate + Hydrogen peroxide. Reaction R00475.
(4) Hydrogen peroxide => Oxygen. 2 Hydrogen peroxide <=> Oxygen + 2 H2O (R00009, EC 1.11.1.6). Catalysed by catalase: Rpdx1_0789.
(5) From the product of step 3: Glyoxylate + L-Glutamate => 2-Oxoglutarate + Glycine. Glycine + 2-Oxoglutarate <=> Glyoxylate + L-Glutamate (R00372, EC 2.6.1.44). Catalysed by alanine-glyoxylate transaminase / serine-glyoxylate transaminase / serine-pyruvate transaminase: Rpdx1_0949.
  Alternative to step 5: Glyoxylate => Glycine. L-Alanine + Glyoxylate <=> Pyruvate + Glycine (R00369, EC 2.6.1.44). Catalysed by alanine-glyoxylate transaminase / serine-glyoxylate transaminase / serine-pyruvate transaminase: Rpdx1_0949.
(6) Glycine => L-Serine. 5,10-Methylenetetrahydrofolate + Glycine + H2O <=> Tetrahydrofolate + L-Serine (R00945, EC 2.1.2.1). Catalysed by glycine hydroxymethyltransferase: Rpdx1_2708, Rpdx1_2779.
(7) L-Serine + Glyoxylate <=> Hydroxypyruvate + Glycine (R00588, EC 2.6.1.45). Catalysed by alanine-glyoxylate transaminase / serine-glyoxylate transaminase / serine-pyruvate transaminase: Rpdx1_0949.
(8) Hydroxypyruvate => D-Glycerate. Reaction R01388 or R01392.
(9) D-Glycerate => 3-Phospho-D-glycerate. Reaction R01514.
(10) From the product of step 7: Glycine => Ammonia. Reaction R01221 (Rpdx1_1499, Rpdx1_0453, Rpdx1_2640, Rpdx1_1501, Rpdx1_1500), as in step 4 of reaction sequence 6.

Reaction sequence 15 (genes listed for only part of it):
(1) Glycine => L-Serine. Reaction R00945 (Rpdx1_2708, Rpdx1_2779), as in step 6 of reaction sequence 14.
(2) L-Serine => Hydroxypyruvate. Reaction R00588 (Rpdx1_0949), as in step 7 of reaction sequence 14.
(3) Hydroxypyruvate => D-Glycerate. Reaction R01388.
(4) D-Glycerate => 2-Phospho-D-glycerate. D-Glycerate + ATP <=> 2-Phospho-D-glycerate + ADP (R08572, EC 2.7.1.165). Catalysed by glycerate 2-kinase: Rpdx1_3733.
(5) 2-Phospho-D-glycerate <=> Phosphoenolpyruvate. Reaction R00658 (Rpdx1_2629), as in step 5 of reaction sequence 3.
(6) Phosphoenolpyruvate => Oxaloacetate. Orthophosphate + Oxaloacetate <=> H2O + Phosphoenolpyruvate + CO2 (R00345, EC 4.1.1.31). Catalysed by phosphoenolpyruvate carboxylase: Rpdx1_3760.
(7) Oxaloacetate <=> (S)-Malate. Reaction R00342 (Rpdx1_0446), as in step 7 of reaction sequence 4.
(8) (S)-Malate => L-Malyl-CoA. Reaction R01256.
(9) L-Malyl-CoA <=> Glyoxylate. Reaction R00473.
(10) Glyoxylate => Glycine. Reaction R00588 (Rpdx1_0949), as in step 7 of reaction sequence 14.

Further reactions:
  Acetyl-CoA => Malonyl-CoA. ATP + Acetyl-CoA + HCO3- <=> ADP + Orthophosphate + Malonyl-CoA (R00742, EC 6.4.1.2). Catalysed by acetyl-CoA carboxylase, biotin carboxylase subunit: Rpdx1_3074; acetyl-CoA carboxylase carboxyl transferase subunit alpha: Rpdx1_0539; acetyl-CoA carboxylase carboxyl transferase subunit beta: Rpdx1_0073; acetyl-CoA carboxylase biotin carboxyl carrier protein: Rpdx1_3073.
  3-Hydroxypropionyl-CoA => Propenoyl-CoA. 3-Hydroxypropionyl-CoA <=> Propenoyl-CoA + H2O (R03045, EC 4.2.1.17). Catalysed by 3-hydroxyacyl-CoA dehydrogenase / enoyl-CoA hydratase / 3-hydroxybutyryl-CoA epimerase: Rpdx1_0979.
  3-Methylfumaryl-CoA => (3S)-Citramalyl-CoA. 3-Methylfumaryl-CoA + H2O <=> (3S)-Citramalyl-CoA (R09282, EC 4.2.1.153). Catalysed by 3-methylfumaryl-CoA hydratase: Rpdx1_3913.
  Crotonoyl-CoA <=> (S)-3-Hydroxybutanoyl-CoA. (S)-3-Hydroxybutanoyl-CoA <=> Crotonoyl-CoA + H2O (R03026, EC 4.2.1.150, 4.2.1.17). Catalysed by short-chain-enoyl-CoA hydratase: Rpdx1_2700, Rpdx1_4554; 3-hydroxyacyl-CoA dehydrogenase / enoyl-CoA hydratase / 3-hydroxybutyryl-CoA epimerase: Rpdx1_0979.
  (S)-3-Hydroxybutanoyl-CoA <=> Acetoacetyl-CoA. (S)-3-Hydroxybutanoyl-CoA + NAD+ <=> Acetoacetyl-CoA + NADH + H+ (R01975, EC 1.1.1.35). Catalysed by 3-hydroxyacyl-CoA dehydrogenase / enoyl-CoA hydratase / 3-hydroxybutyryl-CoA epimerase: Rpdx1_0979; 3-hydroxyacyl-CoA dehydrogenase: Rpdx1_1632.
  Acetoacetyl-CoA <=> Acetyl-CoA. 2 Acetyl-CoA <=> CoA + Acetoacetyl-CoA (R00238, EC 2.3.1.16, 2.3.1.9). Catalysed by acetyl-CoA C-acetyltransferase: Rpdx1_0561, Rpdx1_0977, Rpdx1_1635, Rpdx1_1908, Rpdx1_2237, Rpdx1_3601, Rpdx1_3775, Rpdx1_3821, Rpdx1_4564.
  Acetoacetyl-CoA <=> (R)-3-Hydroxybutanoyl-CoA. (R)-3-Hydroxybutanoyl-CoA + NADP+ <=> Acetoacetyl-CoA + NADPH + H+ (R01977, EC 1.1.1.36). Catalysed by acetoacetyl-CoA reductase: Rpdx1_0562.
  (2S)-Ethylmalonyl-CoA <=> (2R)-Ethylmalonyl-CoA (R09979, EC 5.1.99.1). Catalysed by methylmalonyl-CoA/ethylmalonyl-CoA epimerase: Rpdx1_2569.
  D-Fructose 6-phosphate => D-Fructose 1,6-bisphosphate. ATP + D-Fructose 6-phosphate <=> ADP + D-Fructose 1,6-bisphosphate (R00756, EC 2.7.1.11). Catalysed by 6-phosphofructokinase 2: Rpdx1_0216.
  Acetate => Acetyl-CoA. ATP + Acetate + CoA <=> AMP + Diphosphate + Acetyl-CoA (R00235, EC 6.2.1.1). Catalysed by acetyl-CoA synthetase: Rpdx1_0426, Rpdx1_1931, Rpdx1_3603.
  CO2 => Formate. Formate + NADP+ <=> CO2 + NADPH + H+ (R00134, EC 1.17.1.10). Catalysed by formate dehydrogenase (NADP+) beta subunit: Rpdx1_0129.
  10-Formyltetrahydrofolate => 5,10-Methenyltetrahydrofolate. 5,10-Methenyltetrahydrofolate + H2O <=> 10-Formyltetrahydrofolate + H+ (R01655, EC 3.5.4.9). Catalysed by methylenetetrahydrofolate dehydrogenase (NADP+) / methenyltetrahydrofolate cyclohydrolase: Rpdx1_0251.
  5,10-Methenyltetrahydrofolate => 5,10-Methylenetetrahydrofolate. 5,10-Methylenetetrahydrofolate + NADP+ <=> 5,10-Methenyltetrahydrofolate + NADPH (R01220, EC 1.5.1.5). Catalysed by methylenetetrahydrofolate dehydrogenase (NADP+) / methenyltetrahydrofolate cyclohydrolase: Rpdx1_0251.
  5,10-Methylenetetrahydrofolate => 5-Methyltetrahydrofolate. 5-Methyltetrahydrofolate + NAD+ <=> 5,10-Methylenetetrahydrofolate + NADH + H+ (R07168, EC 1.5.1.54). Catalysed by methylenetetrahydrofolate reductase (NADH): Rpdx1_1652.
  Propanoyl-CoA => Propenoyl-CoA. Electron-transferring flavoprotein + Propanoyl-CoA <=> Reduced electron-transferring flavoprotein + Propenoyl-CoA (R04432, EC 1.3.8.1). Catalysed by butyryl-CoA dehydrogenase: Rpdx1_3600.
  3-Oxopropanoate => Acetyl-CoA. 3-Oxopropanoate + CoA + NAD+ <=> Acetyl-CoA + CO2 + NADH + H+ (R00705, EC 1.2.1.18, 1.2.1.27). Catalysed by malonate-semialdehyde dehydrogenase (acetylating) / methylmalonate-semialdehyde dehydrogenase: Rpdx1_1925.
  3-Oxopropanoate => Acetyl-CoA. 3-Oxopropanoate + CoA + NADP+ <=> Acetyl-CoA + CO2 + NADPH + H+ (R00706, EC 1.2.1.18). Catalysed by malonate-semialdehyde dehydrogenase (acetylating) / methylmalonate-semialdehyde dehydrogenase: Rpdx1_1925.
  Oxaloacetate => Phosphoenolpyruvate. ATP + Oxaloacetate <=> ADP + Phosphoenolpyruvate + CO2 (R00341, EC 4.1.1.49). Catalysed by phosphoenolpyruvate carboxykinase (ATP): Rpdx1_0266.
  D-Ribose 5-phosphate <=> 5-Phospho-alpha-D-ribose 1-diphosphate. ATP + D-Ribose 5-phosphate <=> AMP + 5-Phospho-alpha-D-ribose 1-diphosphate (R01049, EC 2.7.6.1). Catalysed by ribose-phosphate pyrophosphokinase: Rpdx1_4352, Rpdx1_4580.
  (Z)-But-2-ene-1,2,3-tricarboxylate <=> (2S,3R)-3-Hydroxybutane-1,2,3-tricarboxylate. (2S,3R)-3-Hydroxybutane-1,2,3-tricarboxylate <=> (Z)-But-2-ene-1,2,3-tricarboxylate + H2O (R04425, EC 4.2.1.99). Catalysed by aconitate hydratase A / 2-methylisocitrate dehydratase: Rpdx1_0436.
  Butanoyl-CoA => Crotonoyl-CoA. Butanoyl-CoA + FAD <=> FADH2 + Crotonoyl-CoA (R01175, EC 1.3.8.1). Catalysed by butyryl-CoA dehydrogenase: Rpdx1_3600.
  (S)-3-Hydroxybutanoyl-CoA <=> Acetoacetyl-CoA. (S)-3-Hydroxybutanoyl-CoA + NADP+ <=> Acetoacetyl-CoA + NADPH + H+ (R01976, EC 1.1.1.157). Catalysed by 3-hydroxybutyryl-CoA dehydrogenase: Rpdx1_4925.
  2-Oxoglutarate => Succinyl-CoA. 2-Oxoglutarate + CoA + NAD+ <=> Succinyl-CoA + CO2 + NADH + H+ (R08549, EC 1.2.1.105). Catalysed by 2-oxoglutarate dehydrogenase E1 component: Rpdx1_0449; dihydrolipoyl dehydrogenase: Rpdx1_0453, Rpdx1_2640; 2-oxoglutarate dehydrogenase E2 component (dihydrolipoamide succinyltransferase): Rpdx1_0450.
  alpha-D-Glucose 6-phosphate <=> beta-D-Fructose 6-phosphate (R02740, EC 5.3.1.9). Catalysed by transaldolase / glucose-6-phosphate isomerase: Rpdx1_1717.
  L-Serine => Ammonia + Pyruvate. L-Serine <=> Pyruvate + Ammonia (R00220, EC 4.3.1.19). Catalysed by threonine dehydratase: Rpdx1_0900, Rpdx1_4226.
  Formate => CO2. Formate + NAD+ <=> H+ + CO2 + NADH (R00519, EC 1.17.1.9). Catalysed by formate dehydrogenase major subunit: Rpdx1_0783; formate dehydrogenase iron-sulfur subunit: Rpdx1_0782; formate dehydrogenase subunit delta: Rpdx1_0785; formate dehydrogenase subunit gamma: Rpdx1_0781.
  D-Gluconic acid => 6-Phospho-D-gluconate. ATP + D-Gluconic acid <=> ADP + 6-Phospho-D-gluconate (R01737, EC 2.7.1.12). Catalysed by gluconokinase: Rpdx1_1713.
  Formaldehyde => Formate. S-(Hydroxymethyl)glutathione + NAD+ <=> S-Formylglutathione + NADH + H+ (R06983, EC 1.1.1.284). Catalysed by S-(hydroxymethyl)glutathione dehydrogenase / alcohol dehydrogenase: Rpdx1_1429, Rpdx1_3551.
  Formamide => Formate + Ammonia. Formamide + H2O <=> Formate + Ammonia (R00524, EC 3.5.1.49). Catalysed by formamidase: Rpdx1_3576, Rpdx1_4193.
  D-Glucono-1,5-lactone => D-Gluconic acid. D-Glucono-1,5-lactone + H2O <=> D-Gluconic acid (R01519, EC 3.1.1.17). Catalysed by gluconolactonase: Rpdx1_1725.

The pathway described above: Carbon metabolism - Rhodopseudomonas palustris DX-1
KEGG pathway rpx01200
Class: Pathway map

Modules complete in this genome:
  Serine biosynthesis, glycerate-3P => serine (M00020)
  Cysteine biosynthesis, serine => cysteine (M00021)
  Citrate cycle, first carbon oxidation, oxaloacetate => 2-oxoglutarate (M00010)
  Citrate cycle, second carbon oxidation, 2-oxoglutarate => oxaloacetate (M00011)
  Glyoxylate cycle (M00012)
  Glycolysis, core module involving three-carbon compounds (M00002)
  Pentose phosphate pathway (Pentose phosphate cycle) (M00004)
  PRPP biosynthesis, ribose-5P => PRPP (M00005)
  Pentose phosphate pathway, oxidative phase, glucose-6P => ribulose-5P (M00006)
  Pentose phosphate pathway, non-oxidative phase, fructose-6P => ribose-5P (M00007)
  Propanoyl-CoA metabolism, propanoyl-CoA => succinyl-CoA (M00741)
  Glycine cleavage system (M00621)
  Phosphate acetyltransferase-acetate kinase pathway, acetyl-CoA => acetate (M00579)
  CAM (Crassulacean acid metabolism), dark (M00168)
  Pyruvate oxidation, pyruvate => acetyl-CoA (M00307)
  Reductive pentose phosphate cycle (Calvin cycle) (M00165)
  CAM (Crassulacean acid metabolism), light (M00169)
